One subsystem of BC03LN_87 (blhansen/GEM_method_review), a genome-scale metabolic model of an organism or community that the file does not name: 5 reactions and 14 genes.
The model file names no subsystems; reactions are grouped by the subsystem or pathway that their identifiers have in BiGG, VMH, KEGG or MetaCyc, so a group may be only a fragment of its pathway.

reaction | equation | compartment | EC | gene rule | PMID
Diacylglycerol phosphate kinase (homo sapiens) | ATP(4-) + diglyceride <=> ADP(3-) + proton + phosphatidate(2-) | cytoplasm | - | HGNC:2849 or HGNC:2850 or HGNC:2851 or HGNC:2852 or HGNC:2853 or HGNC:2854 or HGNC:2855 or HGNC:2856 or HGNC:2857 | -
RE3301 | water + phosphatidyl-L-serine(1-) <=> proton + phosphatidate(2-) + L-serine | cytoplasm | - | HGNC:9068 | -
phosphatidylethanolamine N-methyltransferase | 3 S-adenosyl-L-methionine + phosphatidylethanolamine => 3 S-adenosyl-L-homocysteine + 3 proton + phosphatidylcholine | endoplasmic reticulum | - | HGNC:8830 | -
choline phosphatase | water + phosphatidylcholine => choline + proton + phosphatidate(2-) | endoplasmic reticulum | - | HGNC:9067 | -
Glycerol:NADP+ oxidoreductase Glycerolipid metabolism EC:1.1.1.2 EC:1.1.1.72 | glycerol + NADP(3-) <=> D-glyceraldehyde + proton + NADPH(4-) | cytoplasm | - | HGNC:380 or HGNC:381 | -

Genes: HGNC:2849, HGNC:2850, HGNC:2851, HGNC:2852, HGNC:2853, HGNC:2854, HGNC:2855, HGNC:2856, HGNC:2857, HGNC:9067, HGNC:8830, HGNC:380, HGNC:381, HGNC:9068

Subsystem: Glycerophospholipid metabolism